# Citrate cycle (TCA cycle) - Staphylococcus aureus subsp. aureus ST228/10388 (MRSA)
KEGG pathway saut00020
Organism: Staphylococcus aureus subsp. aureus ST228/10388 (MRSA) (Prokaryotes > Bacteria > Bacilli > Staphylococcus)
Derived from the reference map by orthology, which does not show that the pathway is active here.
Class: Metabolism > Carbohydrate metabolism

[Citrate cycle (TCA cycle, Krebs cycle) (module M00009, complete in this genome)]
1) Acetyl-CoA + Oxaloacetate <=> Citrate. Citrate + CoA <=> Acetyl-CoA + H2O + Oxaloacetate (R00351, EC 2.3.3.1, 2.3.3.5). Catalysed by citrate synthase: citZ (SAI1T1_2012350).
2) Citrate <=> Isocitrate. Citrate <=> cis-Aconitate + H2O (R01325, EC 4.2.1.3). Catalysed by aconitate hydratase: citB (SAI1T1_2009690). Then: Isocitrate <=> cis-Aconitate + H2O (R01900, EC 4.2.1.3). Catalysed by aconitate hydratase: citB. Alternatively: Citrate <=> Isocitrate (R01324, EC 4.2.1.3). Catalysed by aconitate hydratase: citB.
3) Isocitrate => 2-Oxoglutarate. Isocitrate + NADP+ <=> Oxalosuccinate + NADPH + H+ (R01899, EC 1.1.1.42). Catalysed by isocitrate dehydrogenase: citC (SAI1T1_2012340). Then: Oxalosuccinate <=> 2-Oxoglutarate + CO2 (R00268, EC 1.1.1.42). Catalysed by isocitrate dehydrogenase: citC. Alternatively: Isocitrate + NADP+ <=> 2-Oxoglutarate + CO2 + NADPH + H+ (R00267, EC 1.1.1.42). Catalysed by isocitrate dehydrogenase: citC.
4) 2-Oxoglutarate + Enzyme N6-(lipoyl)lysine => [Dihydrolipoyllysine-residue succinyltransferase] S-succinyldihydrolipoyllysine. 2-Oxoglutarate + Thiamin diphosphate <=> 3-Carboxy-1-hydroxypropyl-ThPP + CO2 (R00621, EC 1.2.4.2). Catalysed by 2-oxoglutarate dehydrogenase E1 component: sucA (SAI1T1_2010210). Then: 3-Carboxy-1-hydroxypropyl-ThPP + Enzyme N6-(lipoyl)lysine <=> [Dihydrolipoyllysine-residue succinyltransferase] S-succinyldihydrolipoyllysine + Thiamin diphosphate (R03316, EC 1.2.4.2). Catalysed by 2-oxoglutarate dehydrogenase E1 component: sucA. Alternatively: 2-Oxoglutarate + Enzyme N6-(lipoyl)lysine <=> [Dihydrolipoyllysine-residue succinyltransferase] S-succinyldihydrolipoyllysine + CO2 (R01700, EC 1.2.4.2). Catalysed by 2-oxoglutarate dehydrogenase E1 component: sucA.
5) [Dihydrolipoyllysine-residue succinyltransferase] S-succinyldihydrolipoyllysine <=> Succinyl-CoA + Enzyme N6-(dihydrolipoyl)lysine. Succinyl-CoA + Enzyme N6-(dihydrolipoyl)lysine <=> CoA + [Dihydrolipoyllysine-residue succinyltransferase] S-succinyldihydrolipoyllysine (R02570, EC 2.3.1.61). Catalysed by 2-oxoglutarate dehydrogenase E2 component (dihydrolipoamide succinyltransferase): odhB (SAI1T1_2010200).
6) Enzyme N6-(dihydrolipoyl)lysine <=> Enzyme N6-(lipoyl)lysine. Enzyme N6-(dihydrolipoyl)lysine + NAD+ <=> Enzyme N6-(lipoyl)lysine + NADH + H+ (R07618, EC 1.8.1.4). Catalysed by dihydrolipoyl dehydrogenase: pdhD (SAI1T1_2007790), SAI1T1_2011040.
Alternative to steps 4-5: 2-Oxoglutarate <=> Succinyl-CoA. 2 Reduced ferredoxin + Succinyl-CoA + CO2 + 2 H+ <=> 2 Oxidized ferredoxin + 2-Oxoglutarate + CoA (R01197, EC 1.2.7.11, 1.2.7.3). Catalysed by 2-oxoglutarate/2-oxoacid ferredoxin oxidoreductase subunit alpha: SAI1T1_2009270; 2-oxoglutarate/2-oxoacid ferredoxin oxidoreductase subunit beta: SAI1T1_2009280.
7) Succinyl-CoA <=> Succinate. ATP + Succinate + CoA <=> ADP + Orthophosphate + Succinyl-CoA (R00405, EC 6.2.1.5). Catalysed by succinyl-CoA synthetase alpha subunit: sucD (SAI1T1_2008890); succinyl-CoA synthetase beta subunit: sucC (SAI1T1_2008880).
8) Succinate <=> Fumarate. Quinone + Succinate <=> Hydroquinone + Fumarate (R02164, EC 1.3.5.1). Catalysed by succinate dehydrogenase flavoprotein subunit: SAI1T1_2008170; succinate dehydrogenase iron-sulfur subunit: SAI1T1_2008180; succinate dehydrogenase cytochrome b subunit: sdhC (SAI1T1_2008160).
9) Fumarate <=> (S)-Malate. (S)-Malate <=> Fumarate + H2O (R01082, EC 4.2.1.2). Catalysed by fumarate hydratase, class II: SAI1T1_2013700.
10) (S)-Malate => Oxaloacetate. (S)-Malate + Quinone <=> Oxaloacetate + Hydroquinone (R00361, EC 1.1.5.4). Catalysed by malate dehydrogenase (quinone): mqo1 (SAI1T1_2017530), mqo2 (SAI1T1_2019470).

[Pyruvate oxidation, pyruvate => acetyl-CoA (module M00307, complete in this genome)]
1) Pyruvate + Thiamin diphosphate => 2-(alpha-Hydroxyethyl)thiamine diphosphate. Pyruvate + Thiamin diphosphate <=> 2-(alpha-Hydroxyethyl)thiamine diphosphate + CO2 (R00014, EC 1.2.4.1). Catalysed by pyruvate dehydrogenase E1 component subunit alpha: SAI1T1_2007760; pyruvate dehydrogenase E1 component subunit beta: pdhB (SAI1T1_2007770).
2) 2-(alpha-Hydroxyethyl)thiamine diphosphate + Enzyme N6-(lipoyl)lysine <=> [Dihydrolipoyllysine-residue acetyltransferase] S-acetyldihydrolipoyllysine + Thiamin diphosphate (R03270, EC 1.2.4.1). Catalysed by pyruvate dehydrogenase E1 component subunit alpha: SAI1T1_2007760; pyruvate dehydrogenase E1 component subunit beta: pdhB.
3) [Dihydrolipoyllysine-residue acetyltransferase] S-acetyldihydrolipoyllysine <=> Acetyl-CoA + Enzyme N6-(dihydrolipoyl)lysine. Acetyl-CoA + Enzyme N6-(dihydrolipoyl)lysine <=> CoA + [Dihydrolipoyllysine-residue acetyltransferase] S-acetyldihydrolipoyllysine (R02569, EC 2.3.1.12). Catalysed by pyruvate dehydrogenase E2 component (dihydrolipoyllysine-residue acetyltransferase): pdhC (SAI1T1_2007780).
Alternative to steps 1-3: Pyruvate => Acetyl-CoA. Pyruvate + CoA + NAD+ <=> Acetyl-CoA + CO2 + NADH + H+ (R00209, EC 1.2.1.104). Catalysed by pyruvate dehydrogenase E1 component subunit alpha: SAI1T1_2007760; pyruvate dehydrogenase E1 component subunit beta: pdhB; dihydrolipoyl dehydrogenase: pdhD, SAI1T1_2011040; pyruvate dehydrogenase E2 component (dihydrolipoyllysine-residue acetyltransferase): pdhC. Alternatively: 2 Reduced ferredoxin + Acetyl-CoA + CO2 + 2 H+ <=> 2 Oxidized ferredoxin + Pyruvate + CoA (R01196, EC 1.2.7.11). Catalysed by 2-oxoglutarate/2-oxoacid ferredoxin oxidoreductase subunit alpha: SAI1T1_2009270; 2-oxoglutarate/2-oxoacid ferredoxin oxidoreductase subunit beta: SAI1T1_2009280.
4) Enzyme N6-(dihydrolipoyl)lysine <=> Enzyme N6-(lipoyl)lysine. Reaction R07618 (pdhD, SAI1T1_2011040), as in step 6 of module M00009.

[Further reactions]
Oxaloacetate => Phosphoenolpyruvate. ATP + Oxaloacetate <=> ADP + Phosphoenolpyruvate + CO2 (R00341, EC 4.1.1.49). Catalysed by phosphoenolpyruvate carboxykinase (ATP): pckA (SAI1T1_2013120).
Pyruvate => Oxaloacetate. ATP + Pyruvate + HCO3- <=> ADP + Orthophosphate + Oxaloacetate (R00344, EC 6.4.1.1). Catalysed by pyruvate carboxylase: pycA (SAI1T1_2007920).

[Modules complete in this genome]
Citrate cycle, first carbon oxidation, oxaloacetate => 2-oxoglutarate (M00010)
Citrate cycle, second carbon oxidation, 2-oxoglutarate => oxaloacetate (M00011)
Gluconeogenesis, oxaloacetate => fructose-6P (M00003)
Citrate cycle (TCA cycle, Krebs cycle) (M00009)
Pyruvate oxidation, pyruvate => acetyl-CoA (M00307)
